blankName (saracardoso/Metabolic_Models): Fatty acid desaturation (even-chain)
Organism: Homo sapiens
12 reactions and 6 genes.

1. MAR02281, EC 1.14.19.1
   H+ + myristoyl-CoA + NADPH + O2 → (9E)-tetradecenoyl-CoA + 2 H2O + NADP+  (cytosol)
   Genes: SCD or SCD5

2. MAR02282, EC 1.14.19.1
   H+ + myristoyl-CoA + NADPH + O2 → (7Z)-tetradecenoyl-CoA + 2 H2O + NADP+  (cytosol)
   Genes: SCD or SCD5

3. MAR02284, EC 1.14.19.1
   H+ + myristoyl-CoA + NADPH + O2 → 5-tetradecenoyl-CoA + 2 H2O + NADP+  (cytosol)
   Genes: SCD or SCD5

4. MAR02286, EC 1.14.19.1
   H+ + NADPH + O2 + palmitoyl-CoA → 2 H2O + NADP+ + palmitoleoyl-CoA  (cytosol)
   Genes: SCD or SCD5

5. MAR02287, EC 1.14.19.1
   H+ + NADPH + O2 + palmitoyl-CoA → 7-hexadecenoyl-CoA + 2 H2O + NADP+  (cytosol)
   Genes: SCD or SCD5

6. MAR02292, EC 1.14.19.1
   H+ + NADPH + O2 + stearoyl-CoA → (13Z)-octadecenoyl-CoA + 2 H2O + NADP+  (cytosol)
   Genes: SCD or SCD5

7. MAR02293, EC 1.14.19.1
   H+ + NADPH + O2 + stearoyl-CoA → cis-vaccenoyl-CoA + 2 H2O + NADP+  (cytosol)
   Genes: SCD or SCD5

8. MAR02294, EC 1.14.19.1
   H+ + NADPH + O2 + stearoyl-CoA → 2 H2O + NADP+ + oleoyl-CoA  (cytosol)
   Genes: SCD or SCD5 or FADS6 Closed in the default model.

9. MAR02359, EC 1.14.19.-
   H+ + NADPH + O2 + oleoyl-CoA → (6Z,9Z)-octadecadienoyl-CoA + 2 H2O + NADP+  (cytosol)
   Genes: FADS2 or FADS1 or FADS3

10. MAR02295, EC 1.14.19.1
   H+ + NADPH + O2 + stearoyl-CoA → (9E)-octadecenoyl-CoA + 2 H2O + NADP+  (cytosol)
   Genes: SCD or SCD5

11. MAR02296, EC 1.14.19.1
   H+ + NADPH + O2 + stearoyl-CoA → (7Z)-octadecenoyl-CoA + 2 H2O + NADP+  (cytosol)
   Genes: SCD or SCD5

12. MAR02365, EC 1.14.19.-
   (8Z,11Z)-eicosadienoyl-CoA + H+ + NADPH + O2 → (5Z,8Z,11Z)-eicosatrienoyl-CoA + 2 H2O + NADP+  (cytosol)
   Genes: FADS2 or FADS1 or FADS3